One subsystem of 2702.148 (emmamglass/bacterialvaginosis_interactions), a genome-scale metabolic model of Gardnerella vaginalis: 4 reactions and 2 genes.
The model file names no subsystems; reactions are grouped by the subsystem or pathway that their identifiers have in BiGG, VMH, KEGG or MetaCyc, so a group may be only a fragment of its pathway.
The model names genes by KEGG entries, such as gva:HMPREF0424_1019. These are probably homologs, not this organism's own genes.

1. O-Phospho-4-hydroxy-L-threonine phospho-lyase (adding water), EC 4.2.3.1
   4-(Phosphonooxy)-threonine + H2O → 4-Hydroxy-L-threonine + Phosphate  (cytosol)
   Genes: gva:HMPREF0424_1019

2. PYRIDOXINE-4-DEHYDROGENASE-RXN, EC 1.1.1.65
   Pyridoxol + NADP ⇌ Pyridoxal + NADPH + H+  (cytosol)
   Genes: gva:HMPREF0424_0214

3. ATP:pyridoxal 5'-phosphotransferase, EC 2.7.1.35
   ATP + Pyridoxal ⇌ ADP + Pyridoxal phosphate + H+  (cytosol)

4. Pyridoxal 5-Phosphate Synthase
   L-Glutamine + Glyceraldehyde3-phosphate + D-Ribulose5-phosphate → Pyridoxal phosphate + 3 H2O + Phosphate + L-Glutamate + H+  (cytosol)

Genes: gva:HMPREF0424_1019, gva:HMPREF0424_0214

Subsystem: Vitamin B6 metabolism